One subsystem of model_Cparapsilosis_Clean (Jeong-Ih-Shin/polymicrobial-otitis-gem), a genome-scale metabolic model of an organism or community that the file does not name: 8 reactions and 13 genes.

- C00024_Acetyl-CoA + C16335_OPC4-CoA <=> C16334_3-Oxo-OPC6-CoA + C00010_CoA in the cytoplasmic. OPC4-CoA + Acetyl-CoA <=> CoA + 3-Oxo-OPC6-CoA (EC 2.3.1.16), encoded by CPAR2_503690 or CPAR2_212970 or CPAR2_800020.
- C16331_OPC6-CoA + C00024_Acetyl-CoA <=> C00010_CoA + C16330_3-Oxo-OPC8-CoA in the cytoplasmic. OPC6-CoA + Acetyl-CoA <=> CoA + 3-Oxo-OPC8-CoA (EC 2.3.1.16), encoded by CPAR2_212970 or CPAR2_800020 or CPAR2_503690.
- C00024_Acetyl-CoA + C16339_(+)-7-Isojasmonic acid CoA <=> C00010_CoA + C16338_3-Oxo-OPC4-CoA in the cytoplasmic. (+)-7-Isojasmonic acid CoA + Acetyl-CoA <=> CoA + 3-Oxo-OPC4-CoA (EC 1.2.1.3), encoded by CPAR2_702980 or CPAR2_109500 or CPAR2_203980.
- C16327_OPC8-CoA + C00016_FAD <=> C16328_trans-2-Enoyl-OPC8-CoA + C01352_FADH2 in the cytoplasmic. OPC8-CoA + FAD <=> trans-2-Enoyl-OPC8-CoA + FADH2 (EC 1.3.3.6), encoded by CPAR2_807710 or CPAR2_807720 or CPAR2_807600 or CPAR2_807700.
- C16335_OPC4-CoA + C00016_FAD <=> C16336_trans-2-Enoyl-OPC4-CoA + C01352_FADH2 in the cytoplasmic. OPC4-CoA + FAD <=> trans-2-Enoyl-OPC4-CoA + FADH2 (EC 1.3.3.6), encoded by CPAR2_807720 or CPAR2_807710 or CPAR2_807700 or CPAR2_807600.
- C16331_OPC6-CoA + C00016_FAD <=> C01352_FADH2 + C16332_trans-2-Enoyl-OPC6-CoA in the cytoplasmic. OPC6-CoA + FAD <=> trans-2-Enoyl-OPC6-CoA + FADH2 (EC 1.3.3.6), encoded by CPAR2_807710 or CPAR2_807720 or CPAR2_807600 or CPAR2_807700.
- C00006_NADP+ + C04780_8-[(1R,2R)-3-Oxo-2-{(Z)-pent-2-enyl}cyclopentyl]octanoate <=> C00005_NADPH + C01226_12-OPDA + C00080_H+ in the cytoplasmic. 8-[(1R,2R)-3-Oxo-2-{(Z)-pent-2-enyl}cyclopentyl]octanoate + NADP+ <=> 12-OPDA + NADPH + H+ (EC 1.3.1.42), encoded by CPAR2_207830.
- C00080_H+ + C00157_Phosphatidylcholine + C00001 <=> C04230_1-Acyl-sn-glycero-3-phosphocholine + C00162_Fatty acid in the cytoplasmic. Phosphatidylcholine + H2O <=> 1-Acyl-sn-glycero-3-phosphocholine + (9Z,12Z,15Z)-Octadecatrienoic acid (EC 3.1.1.4), encoded by CPAR2_209600 or CPAR2_403310.

Subsystem: alpha-Linolenic acid metabolism